SRR9220324.asm1 (Gibbons-Lab/2021_microbiome_course_data): Amino acids and related molecules
Organism: an organism or community that the file does not name
19 reactions and 12 genes.
The model file names no subsystems; reactions are grouped by the subsystem or pathway that their identifiers have in BiGG, VMH, KEGG or MetaCyc, so a group may be only a fragment of its pathway.

1. Acetylornithine deacetylase (ACODA_1), EC 3.5.1.14, 3.5.1.16
   N2-Acetyl-L-ornithine + H2O -> Acetate + L Ornithine  (cytosol)
   Genes: k141_245_299
   Rhea 15941, 15942; KEGG R00669; MetaNetX MNXR95377

2. N6 acetyl LL 2 6 diaminoheptanedioate amidohydrolase (ADPDA)
   N6 Acetyl LL 2 6 diaminopimelate + H2O <-> LL-2,6-Diaminoheptanedioate + Acetate  (cytosol)
   MetaNetX MNXR95477

3. Ornithine carbamoyltransferase (OCBT_1), EC 2.1.3.3
   Carbamoyl phosphate + L Ornithine <-> L-Citrulline + H+ + Phosphate  (cytosol)
   Genes: k141_263_275
   Rhea 19513, 19514; KEGG R01398; MetaNetX MNXR102137

4. Ornithine transacetylase (ORNTAC_1), EC 2.3.1.35
   N2-Acetyl-L-ornithine + L-Glutamate <-> N-Acetyl-L-glutamate + L Ornithine  (cytosol)
   Genes: k141_263_278
   Rhea 15349, 15350; KEGG R02282; MetaNetX MNXR102221

5. Ornithine transaminase (ORNTA_1), EC 2.6.1.13
   2-Oxoglutarate + L Ornithine -> L-Glutamate 5-semialdehyde + L-Glutamate  (cytosol)
   Genes: k141_245_436
   Rhea 25160, 25161; KEGG R00667; MetaNetX MNXR102220

6. Acetyl L L diaminopimelate aminotransferase (APTA1i)
   N Acetyl L 2 amino 6 oxopimelate + L-Glutamate -> N6 Acetyl LL 2 6 diaminopimelate + 2-Oxoglutarate  (cytosol)
   Genes: k141_243_32
   MetaNetX MNXR95903

7. Histidinol phosphate transaminase (HSTPTr), EC 2.6.1.9
   L-Glutamate + 3-(Imidazol-4-yl)-2-oxopropyl phosphate <-> 2-Oxoglutarate + L-Histidinol phosphate  (cytosol)
   Genes: k141_245_24
   Rhea 23744, 23745; KEGG R03243; MetaNetX MNXR95852

8. Tetrahydrodipicolinate acetyltransferase (APATi), EC 2.3.1.-, 2.3.1.89
   Acetyl-CoA + H2O + 2,3,4,5-Tetrahydrodipicolinate <-> N Acetyl L 2 amino 6 oxopimelate + CoA  (cytosol)
   Rhea 13085, 13086; KEGG R04364; MetaNetX MNXR95864

9. Dihydroxy acid dehydratase  2 3 dihydroxy 3 methylpentanoate (DHAD3)
   (R)-2,3-Dihydroxy-3-methylpentanoate -> R 2 Oxo 3 methylpentanoate + H2O  (cytosol)
   Genes: k141_240_83
   MetaNetX MNXR97360

10. Isoleucine dehydrogenase (ILEDHr), EC 1.4.1.20, 1.4.1.9
   H2O + L-Isoleucine + NAD+ <-> R 2 Oxo 3 methylpentanoate + H+ + NADH + Ammonium  (cytosol)
   MetaNetX MNXR100816

11. Imidazole glycerol 3 phosphate synthase (IG3PS_1), EC 2.4.2.-, 4.1.3.-
   L-Glutamine + 5-[(5-phospho-1-deoxyribulos-1-ylamino)methylideneamino]-1-(5-phosphoribosyl)imidazole-4-carboxamide -> 5-Amino-1-(5-Phospho-D-ribosyl)imidazole-4-carboxamide + D-erythro-1-(Imidazol-4-yl)glycerol 3-phosphate + L-Glutamate + H+  (cytosol)
   Genes: k141_263_227 or (k141_263_227 and k141_88_99)
   Rhea 24793, 24794; KEGG R04558; MetaNetX MNXR100811

12. Imidazoleglycerol phosphate dehydratase (IGPDH_1), EC 4.2.1.19
   D-erythro-1-(Imidazol-4-yl)glycerol 3-phosphate -> H2O + 3-(Imidazol-4-yl)-2-oxopropyl phosphate  (cytosol)
   Genes: k141_88_97
   Rhea 11040, 11041; KEGG R03457; MetaNetX MNXR100813

13. L methionine R oxide reductase  trdrd (METSR_R1)
   L methionine R oxide + Reduced thioredoxin -> H2O + L-Methionine + Oxidized thioredoxin  (cytosol)
   MetaNetX MNXR101485

14. L methionine S oxide reductase  trdrd (METSR_S1), EC 1.8.4.13, 1.8.4.14
   L Methionine S oxide + Reduced thioredoxin -> H2O + L-Methionine + Oxidized thioredoxin  (cytosol)
   KEGG R02025; MetaNetX MNXR101484

15. Phosphoribosyl AMP cyclohydrolase (PRAMPC_1), EC 3.5.4.19
   H2O + 1-(5-Phosphoribosyl)-AMP -> 1-(5-Phosphoribosyl)-5-[(5-phosphoribosylamino)methylideneamino]imidazole-4-carboxamide  (cytosol)
   Genes: k141_263_226
   Rhea 20049, 20050; KEGG R04037; MetaNetX MNXR103154

16. Sulfinoalanine decarboxylase (SALADC2), EC 4.1.1.15, 4.1.1.29
   L-Cysteate + H+ -> CO2 + Taurine  (cytosol)
   Rhea 25221, 25222; KEGG R01682; MetaNetX MNXR101032

17. O succinylhomoserine lyase  methanethiol (SHSL3), EC 4.2.99.9
   Methanethiol + O-Succinyl-L-homoserine -> H+ + L-Methionine + Succinate  (cytosol)
   Genes: k141_240_234
   MetaNetX MNXR104383

18. Tryptophanase  L cysteine (TRPAS1), EC 4.4.1.1, 4.4.1.28, 4.4.1.8
   L-Cysteine + H2O -> Hydrogen sulfide + Ammonium + Pyruvate  (cytosol)
   Genes: k141_240_234
   Rhea 24931, 24932; KEGG R00782; MetaNetX MNXR96994

19. 2 keto 4 methylthiobutyrate transamination (UNK5)
   2-keto-4-methylthiobutyrate + L-Aspartate -> L-Methionine + Oxaloacetate  (cytosol)
   Genes: k141_243_32
   MetaNetX MNXR105129

Genes: k141_245_299, k141_243_32, k141_240_83, k141_245_24, k141_263_227, k141_88_99, k141_88_97, k141_263_275, k141_263_278, k141_245_436, k141_263_226, k141_240_234